Path2Models BMID000000142246: Glutathione metabolism
Organism: Bibersteinia trehalosi USDA-ARS-USMARC-192
8 reactions and 10 genes.
The model assigns no subsystems; reactions are grouped by the KEGG pathway of their KEGG reaction, so a group may be only a fragment of its pathway. Arrows are two-way because the pipeline did not curate directions.

1. 6-phospho-D-gluconate:NADP+ 2-oxidoreductase (decarboxylating) (MNXR2793_i), EC 1.1.1.-, 1.1.1.44
   CO(2) + D-ribulose 5-phosphate(2-) + NADPH ⇌ 6-phosphonatooxy-D-gluconate + NADP(+)  (intracellular)
   Genes: WQG_5950

2. D-glucose-6-phosphate:NADP+ 1-oxidoreductase (MNXR2456_i), EC 1.1.1.49
   H(+) + 6-O-phosphono-D-glucono-1,5-lactone + NADPH ⇌ NADP(+) + beta-D-glucose 6-phosphate(2-)  (intracellular)
   Genes: WQG_5980

3. Isocitrate:NADP+ oxidoreductase (decarboxylating) (MNXR31729_i), EC 1.1.1.42
   CO(2) + 2-oxoglutarate + NADPH ⇌ NADP(+) + isocitrate(3-)  (intracellular)
   Genes: WQG_12850

4. glutathione:NADP+ oxidoreductase (MNXR2826_i), EC 1.6.4.2, 1.8.1.7
   H(+) + glutathione disulfide(2-) + NADPH ⇌ NADP(+) + 2 glutathione  (intracellular)
   Genes: WQG_7680

5. RX:glutathione R-transferase (MNXR51629_i), EC 2.5.1.18
   hexyl group + R-S-Glutathione ⇌ glutathione + RX  (intracellular)
   Genes: WQG_660

6. R04951 (MNXR15854_i), EC 3.4.11.1, 3.4.11.2, 3.4.11.23, 3.4.13.-
   H2O + R-S-Cysteinylglycine ⇌ S-alkyl-L-cysteine + glycine  (intracellular)
   Genes: WQG_5790 or WQG_15940 or WQG_16170 or WQG_8020

7. L-cysteinylglycine dipeptidase (MNXR718_i), EC 3.4.11.1, 3.4.11.2, 3.4.11.23, 3.4.13.-, 3.4.13.18, 3.4.13.3
   H2O + L-cysteinylglycine ⇌ glycine + L-cysteine zwitterion  (intracellular)
   Genes: WQG_5790 or WQG_15940 or WQG_16170 or WQG_8020

8. L-glutamate:L-cysteine gamma-ligase (ADP-forming) (MNXR32879_i), EC 6.3.2.2
   H(+) + L-gamma-glutamyl-L-cysteinate(1-) + ADP + phosphate ⇌ ATP + L-cysteine zwitterion + L-glutamate  (intracellular)
   Genes: WQG_1500